Cardiolipin Biosynthesis CL(11:0/14:0/16:0/i-21:0) (SMP0184004, PW185696)

Organism: Homo sapiens
Category: Metabolite Pathway / Metabolic

Summary
Cardiolipin (CL) is an important component of the inner mitochondrial membrane where it constitutes about 20% of the total lipid composition. It is essential for the optimal function of numerous enzymes that are involved in mitochondrial energy metabolism (Wikipedia). Cardiolipin biosynthesis occurs mainly in the mitochondria, but there also exists an alternative synthesis route for CDP-diacylglycerol that takes place in the endoplasmic reticulum. This second route may supplement this pathway. All membrane-localized enzymes are coloured dark green in the image. First, dihydroxyacetone phosphate (or glycerone phosphate) from glycolysis is used by the cytosolic enzyme glycerol-3-phosphate dehydrogenase [NAD(+)] to synthesize sn-glycerol 3-phosphate. Second, the mitochondrial outer membrane enzyme glycerol-3-phosphate acyltransferase esterifies an acyl-group to the sn-1 position of sn-glycerol 3-phosphate to form 1-acyl-sn-glycerol 3-phosphate (lysophosphatidic acid or LPA). Third, the enzyme 1-acyl-sn-glycerol-3-phosphate acyltransferase converts LPA into phosphatidic acid (PA or 1,2-diacyl-sn-glycerol 3-phosphate) by esterifying an acyl-group to the sn-2 position of the glycerol backbone. PA is then transferred to the inner mitochondrial membrane to continue cardiolipin synthesis. Fourth, magnesium-dependent phosphatidate cytidylyltransferase catalyzes the conversion of PA into CDP-diacylglycerol. Fifth, CDP-diacylglycerol--glycerol-3-phosphate 3-phosphatidyltransferase synthesizes phosphatidylglycerophosphate (PGP). Sixth, phosphatidylglycerophosphatase and protein-tyrosine phosphatase dephosphorylates PGP to form phosphatidylglycerol (PG). Last, cardiolipin synthase catalyzes the synthesis of cardiolipin by transferring a phosphatidyl group from a second CDP-diacylglycerol to PG. It requires a divalent metal cation cofactor.

Reactions among these elements
1. Dihydroxyacetone phosphate + NADH => Glycerol 3-phosphate + NAD; enzyme: Glycerol-3-phosphate dehydrogenase [NAD(+)], cytoplasmic (GPD1)

Proteins
Glycerol-3-phosphate dehydrogenase [NAD(+)], cytoplasmic (GPD1, P21695); 1-Acyl-sn-glycerol-3-phosphate acyltransferase epsilon (AGPAT5, Q9NUQ2); Phosphatidate cytidylyltransferase 2 (CDS2, O95674); CDP-diacylglycerol--glycerol-3-phosphate 3-phosphatidyltransferase, mitochondrial (PGS1, Q32NB8); Phosphatidylglycerophosphatase and protein-tyrosine phosphatase 1 (PTPMT1, Q8WUK0); Cardiolipin synthase (CRLS1, Q9UJA2); Glycerol-3-phosphate acyltransferase

Genes in the diagram
GPAM

Metabolites
Coenzyme A; Cytidine monophosphate; Cytidine triphosphate; Dihydroxyacetone phosphate; Glycerol 3-phosphate; Hydrogen Ion; NAD; NADH; PG(16:0/16:0); Phosphate; Pyrophosphate; Tetradecanoyl-CoA ; Undecanoyl-CoA; Water

References
PMID 16678169, PMID 21173190, PMID 22409430, PMID 16460752, PMID 24549054, PMID 7772607, PMID 14702039, PMID 17974005